Cardiolipin Biosynthesis CL(18:1(11Z)/20:1(11Z)/20:1(13Z)/20:1(13Z)) (SMP0081886, PW082902)

Organism: Arabidopsis thaliana
Category: Metabolite Pathway / Metabolic

Reactions and transport:
1. NADH + Dihydroxyacetone phosphate + Hydrogen Ion => NAD + Glycerol 3-phosphate; enzyme: Glycerol-3-phosphate dehydrogenase [NAD(+)], chloroplastic (DHAPRD)
2. Glycerol 3-phosphate + cis-Vaccenoyl-CoA => Coenzyme A + LPA(18:1(11Z)/0:0); enzyme: glycerol-3-phosphate acyltransferase 1 (GPAT1)
3. Gondoyl-CoA + LPA(18:1(11Z)/0:0) => Coenzyme A + PA(18:1(11Z)/20:1(11Z)); enzyme: 1-acyl-sn-glycerol-3-phosphate acyltransferase 3 (LPAT3)
4. Transport: PA(18:1(11Z)/20:1(11Z)) [Mitochondrial Outer Membrane] => PA(18:1(11Z)/20:1(11Z)) [Mitochondrial Inner Membrane]
5. Cytidine triphosphate + PA(18:1(11Z)/20:1(11Z)) => Pyrophosphate + CDP-DG(18:1(11Z)/20:1(11Z)); enzyme: Phosphatidate cytidylyltransferase 1 (CDS1); EC 2.7.7.41
6. CDP-DG(18:1(11Z)/20:1(11Z)) + Glycerol 3-phosphate => Cytidine monophosphate + PGP(18:1(11Z)/20:1(11Z)); enzyme: CDP-diacylglycerol--glycerol-3-phosphate 3-phosphatidyltransferase 1, chloroplastic (PGP1); EC 2.7.8.5
7. Water + PGP(18:1(11Z)/20:1(11Z)) => PG(18:1(11Z)/20:1(11Z)) + Phosphate; enzyme: Putative dual specificity protein phosphatase DSP8 (AT2G35680)
8. PG(18:1(11Z)/20:1(11Z)) + CDP-DG(20:1(13Z)/20:1(13Z)) => Cytidine monophosphate + CL(18:1(11Z)/20:1(11Z)/20:1(13Z)/20:1(13Z)); enzyme: Cardiolipin synthase (CMP-forming), mitochondrial (CLS)

Linked pathways:
Glycolysis via Dihydroxyacetone phosphate

Proteins:
Cardiolipin synthase (CMP-forming), mitochondrial (CLS, Q93YW7); Phosphatidate cytidylyltransferase 1 (CDS1, O04928); 1-acyl-sn-glycerol-3-phosphate acyltransferase 3 (LPAT3, Q9SYC8); Putative dual specificity protein phosphatase DSP8 (AT2G35680, Q9ZQP1); glycerol-3-phosphate acyltransferase 1 (GPAT1, Q9SHJ5); CDP-diacylglycerol--glycerol-3-phosphate 3-phosphatidyltransferase 1, chloroplastic (PGP1, O80952); Glycerol-3-phosphate dehydrogenase [NAD(+)] 1, chloroplastic (DHAPRD, Q9SCX9)

Metabolites:
CDP-DG(18:1(11Z)/20:1(11Z)); CDP-DG(20:1(13Z)/20:1(13Z)); CL(18:1(11Z)/20:1(11Z)/20:1(13Z)/20:1(13Z)); Coenzyme A; Cytidine monophosphate; Cytidine triphosphate; Dihydroxyacetone phosphate; Glycerol 3-phosphate; Gondoyl-CoA; Hydrogen Ion; LPA(18:1(11Z)/0:0); NAD; NADH; PA(18:1(11Z)/20:1(11Z)); PG(18:1(11Z)/20:1(11Z)); PGP(18:1(11Z)/20:1(11Z)); Phosphate; Pyrophosphate; Water; cis-Vaccenoyl-CoA

Summary:
Cardiolipin (CL) is an important component of the inner mitochondrial membrane, and it is essential for the optimal function of numerous enzymes that are involved in mitochondrial energy metabolism (Wikipedia). Cardiolipin biosynthesis occurs mainly in the mitochondria. All membrane-localized enzymes are coloured dark green in the image. First, dihydroxyacetone phosphate (or glycerone phosphate) from glycolysis is used by the chloroplastic enzyme glycerol-3-phosphate dehydrogenase [NAD(+)] to synthesize sn-glycerol 3-phosphate. Second, the mitochondrial enzyme glycerol-3-phosphate acyltransferase esterifies an acyl-group to the sn-1 position of sn-glycerol 3-phosphate to form 1-acyl-sn-glycerol 3-phosphate (lysophosphatidic acid or LPA). Third, the enzyme 1-acyl-sn-glycerol-3-phosphate acyltransferase converts LPA into phosphatidic acid (PA or 1,2-diacyl-sn-glycerol 3-phosphate) by esterifying an acyl-group to the sn-2 position of the glycerol backbone. PA is then transferred to the inner mitochondrial membrane to continue cardiolipin synthesis. Fourth, magnesium-dependent phosphatidate cytidylyltransferase catalyzes the conversion of PA into CDP-diacylglycerol. Fifth, CDP-diacylglycerol--glycerol-3-phosphate 3-phosphatidyltransferase synthesizes phosphatidylglycerophosphate (PGP). Sixth, phosphatidylglycerophosphatase and protein-tyrosine phosphatase dephosphorylates PGP to form phosphatidylglycerol (PG). Last, cardiolipin synthase catalyzes the synthesis of cardiolipin by transferring a phosphatidyl group from a second CDP-diacylglycerol to PG. It requires a divalent metal cation cofactor.

References:
PMID 22409430, PMID 22303259, PMID 9628582, PMID 27862469, PMID 14593172, PMID 12897259, PMID 11130712, PMID 14993207, PMID 9085581, PMID 12068104, PMID 10617197